One subsystem of iML1515_TGECKO (SchubertP/DeleteriousGenes), a genome-scale metabolic model of Escherichia coli str. K-12 substr. MG1655: 2194 reactions and 6 genes (part 10 of 16).

1240. D-Alanine transport via diffusion (extracellular to periplasm) (rev) (iso3)
   D-Alanine [periplasm] + 0.587179 Outer membrane porin N [extracellular space] → D-Alanine [extracellular space] + flux reverse coupling for R_DALAtex [cytosol]
   Genes: ompN

1241. D-Alanine transport via diffusion (extracellular to periplasm) (iso4)
   D-Alanine [extracellular space] + 0.134426 Outer membrane porin C [extracellular space] → D-Alanine [periplasm] + flux forward coupling for R_DALAtex [cytosol]
   Genes: ompC

1242. D-Alanine transport via diffusion (extracellular to periplasm) (rev) (iso4)
   D-Alanine [periplasm] + 0.134426 Outer membrane porin C [extracellular space] → D-Alanine [extracellular space] + flux reverse coupling for R_DALAtex [cytosol]
   Genes: ompC

1243. 2-O-alpha-mannosyl-D-glycerate transport via diffusion (extracellular to periplasm) (iso1)
   2(alpha-D-Mannosyl)-D-glycerate [extracellular space] + 0.712857 Outer membrane porin PhoE [extracellular space] → 2(alpha-D-Mannosyl)-D-glycerate [periplasm] + flux forward coupling for R_MANGLYCtex [cytosol]
   Genes: phoE

1244. 2-O-alpha-mannosyl-D-glycerate transport via diffusion (extracellular to periplasm) (rev) (iso1)
   2(alpha-D-Mannosyl)-D-glycerate [periplasm] + 0.712857 Outer membrane porin PhoE [extracellular space] → 2(alpha-D-Mannosyl)-D-glycerate [extracellular space] + flux reverse coupling for R_MANGLYCtex [cytosol]
   Genes: phoE

1245. 2-O-alpha-mannosyl-D-glycerate transport via diffusion (extracellular to periplasm) (iso2)
   2(alpha-D-Mannosyl)-D-glycerate [extracellular space] + 0.183371 Outer membrane porin F [extracellular space] → 2(alpha-D-Mannosyl)-D-glycerate [periplasm] + flux forward coupling for R_MANGLYCtex [cytosol]
   Genes: ompF

1246. 2-O-alpha-mannosyl-D-glycerate transport via diffusion (extracellular to periplasm) (rev) (iso2)
   2(alpha-D-Mannosyl)-D-glycerate [periplasm] + 0.183371 Outer membrane porin F [extracellular space] → 2(alpha-D-Mannosyl)-D-glycerate [extracellular space] + flux reverse coupling for R_MANGLYCtex [cytosol]
   Genes: ompF

1247. 2-O-alpha-mannosyl-D-glycerate transport via diffusion (extracellular to periplasm) (iso3)
   2(alpha-D-Mannosyl)-D-glycerate [extracellular space] + 0.587179 Outer membrane porin N [extracellular space] → 2(alpha-D-Mannosyl)-D-glycerate [periplasm] + flux forward coupling for R_MANGLYCtex [cytosol]
   Genes: ompN

1248. 2-O-alpha-mannosyl-D-glycerate transport via diffusion (extracellular to periplasm) (rev) (iso3)
   2(alpha-D-Mannosyl)-D-glycerate [periplasm] + 0.587179 Outer membrane porin N [extracellular space] → 2(alpha-D-Mannosyl)-D-glycerate [extracellular space] + flux reverse coupling for R_MANGLYCtex [cytosol]
   Genes: ompN

1249. 2-O-alpha-mannosyl-D-glycerate transport via diffusion (extracellular to periplasm) (iso4)
   2(alpha-D-Mannosyl)-D-glycerate [extracellular space] + 0.188196 Outer membrane porin C [extracellular space] → 2(alpha-D-Mannosyl)-D-glycerate [periplasm] + flux forward coupling for R_MANGLYCtex [cytosol]
   Genes: ompC

1250. 2-O-alpha-mannosyl-D-glycerate transport via diffusion (extracellular to periplasm) (rev) (iso4)
   2(alpha-D-Mannosyl)-D-glycerate [periplasm] + 0.188196 Outer membrane porin C [extracellular space] → 2(alpha-D-Mannosyl)-D-glycerate [extracellular space] + flux reverse coupling for R_MANGLYCtex [cytosol]
   Genes: ompC

1251. D-fructuronate transport via diffusion (extracellular) (iso1)
   D-Fructuronate [extracellular space] + 0.712857 Outer membrane porin PhoE [extracellular space] → D-Fructuronate [periplasm] + flux forward coupling for R_FRUURtex [cytosol]
   Genes: phoE

1252. D-fructuronate transport via diffusion (extracellular) (rev) (iso1)
   D-Fructuronate [periplasm] + 0.712857 Outer membrane porin PhoE [extracellular space] → D-Fructuronate [extracellular space] + flux reverse coupling for R_FRUURtex [cytosol]
   Genes: phoE

1253. D-fructuronate transport via diffusion (extracellular) (iso2)
   D-Fructuronate [extracellular space] + 0.183371 Outer membrane porin F [extracellular space] → D-Fructuronate [periplasm] + flux forward coupling for R_FRUURtex [cytosol]
   Genes: ompF

1254. D-fructuronate transport via diffusion (extracellular) (rev) (iso2)
   D-Fructuronate [periplasm] + 0.183371 Outer membrane porin F [extracellular space] → D-Fructuronate [extracellular space] + flux reverse coupling for R_FRUURtex [cytosol]
   Genes: ompF

1255. D-fructuronate transport via diffusion (extracellular) (iso3)
   D-Fructuronate [extracellular space] + 0.587179 Outer membrane porin N [extracellular space] → D-Fructuronate [periplasm] + flux forward coupling for R_FRUURtex [cytosol]
   Genes: ompN

1256. D-fructuronate transport via diffusion (extracellular) (rev) (iso3)
   D-Fructuronate [periplasm] + 0.587179 Outer membrane porin N [extracellular space] → D-Fructuronate [extracellular space] + flux reverse coupling for R_FRUURtex [cytosol]
   Genes: ompN

1257. D-fructuronate transport via diffusion (extracellular) (iso4)
   D-Fructuronate [extracellular space] + 0.188196 Outer membrane porin C [extracellular space] → D-Fructuronate [periplasm] + flux forward coupling for R_FRUURtex [cytosol]
   Genes: ompC

1258. D-fructuronate transport via diffusion (extracellular) (rev) (iso4)
   D-Fructuronate [periplasm] + 0.188196 Outer membrane porin C [extracellular space] → D-Fructuronate [extracellular space] + flux reverse coupling for R_FRUURtex [cytosol]
   Genes: ompC

1259. L-arabinose transport via diffusion (extracellular to periplasm) (iso1)
   L-Arabinose [extracellular space] + 0.712857 Outer membrane porin PhoE [extracellular space] → L-Arabinose [periplasm] + flux forward coupling for R_ARBtex [cytosol]
   Genes: phoE

1260. L-arabinose transport via diffusion (extracellular to periplasm) (rev) (iso1)
   L-Arabinose [periplasm] + 0.712857 Outer membrane porin PhoE [extracellular space] → L-Arabinose [extracellular space] + flux reverse coupling for R_ARBtex [cytosol]
   Genes: phoE

1261. L-arabinose transport via diffusion (extracellular to periplasm) (iso2)
   L-Arabinose [extracellular space] + 0.136289 Outer membrane porin F [extracellular space] → L-Arabinose [periplasm] + flux forward coupling for R_ARBtex [cytosol]
   Genes: ompF

1262. L-arabinose transport via diffusion (extracellular to periplasm) (rev) (iso2)
   L-Arabinose [periplasm] + 0.136289 Outer membrane porin F [extracellular space] → L-Arabinose [extracellular space] + flux reverse coupling for R_ARBtex [cytosol]
   Genes: ompF

1263. L-arabinose transport via diffusion (extracellular to periplasm) (iso3)
   L-Arabinose [extracellular space] + 0.587179 Outer membrane porin N [extracellular space] → L-Arabinose [periplasm] + flux forward coupling for R_ARBtex [cytosol]
   Genes: ompN

1264. L-arabinose transport via diffusion (extracellular to periplasm) (rev) (iso3)
   L-Arabinose [periplasm] + 0.587179 Outer membrane porin N [extracellular space] → L-Arabinose [extracellular space] + flux reverse coupling for R_ARBtex [cytosol]
   Genes: ompN

1265. L-arabinose transport via diffusion (extracellular to periplasm) (iso4)
   L-Arabinose [extracellular space] + 0.134426 Outer membrane porin C [extracellular space] → L-Arabinose [periplasm] + flux forward coupling for R_ARBtex [cytosol]
   Genes: ompC

1266. L-arabinose transport via diffusion (extracellular to periplasm) (rev) (iso4)
   L-Arabinose [periplasm] + 0.134426 Outer membrane porin C [extracellular space] → L-Arabinose [extracellular space] + flux reverse coupling for R_ARBtex [cytosol]
   Genes: ompC

1267. L-arginine transport via diffusion (extracellular to periplasm) (iso1)
   L-Arginine [extracellular space] + 0.712857 Outer membrane porin PhoE [extracellular space] → L-Arginine [periplasm] + flux forward coupling for R_ARGtex [cytosol]
   Genes: phoE

1268. L-arginine transport via diffusion (extracellular to periplasm) (rev) (iso1)
   L-Arginine [periplasm] + 0.712857 Outer membrane porin PhoE [extracellular space] → L-Arginine [extracellular space] + flux reverse coupling for R_ARGtex [cytosol]
   Genes: phoE

1269. L-arginine transport via diffusion (extracellular to periplasm) (iso2)
   L-Arginine [extracellular space] + 0.183371 Outer membrane porin F [extracellular space] → L-Arginine [periplasm] + flux forward coupling for R_ARGtex [cytosol]
   Genes: ompF

1270. L-arginine transport via diffusion (extracellular to periplasm) (rev) (iso2)
   L-Arginine [periplasm] + 0.183371 Outer membrane porin F [extracellular space] → L-Arginine [extracellular space] + flux reverse coupling for R_ARGtex [cytosol]
   Genes: ompF

1271. L-arginine transport via diffusion (extracellular to periplasm) (iso3)
   L-Arginine [extracellular space] + 0.587179 Outer membrane porin N [extracellular space] → L-Arginine [periplasm] + flux forward coupling for R_ARGtex [cytosol]
   Genes: ompN

1272. L-arginine transport via diffusion (extracellular to periplasm) (rev) (iso3)
   L-Arginine [periplasm] + 0.587179 Outer membrane porin N [extracellular space] → L-Arginine [extracellular space] + flux reverse coupling for R_ARGtex [cytosol]
   Genes: ompN

1273. L-arginine transport via diffusion (extracellular to periplasm) (iso4)
   L-Arginine [extracellular space] + 0.188196 Outer membrane porin C [extracellular space] → L-Arginine [periplasm] + flux forward coupling for R_ARGtex [cytosol]
   Genes: ompC

1274. L-arginine transport via diffusion (extracellular to periplasm) (rev) (iso4)
   L-Arginine [periplasm] + 0.188196 Outer membrane porin C [extracellular space] → L-Arginine [extracellular space] + flux reverse coupling for R_ARGtex [cytosol]
   Genes: ompC

1275. L-ascorbate transport via diffusion (extracellular to periplasm) (iso1)
   L-Ascorbate [extracellular space] + 0.712857 Outer membrane porin PhoE [extracellular space] → L-Ascorbate [periplasm] + flux forward coupling for R_ASCBtex [cytosol]
   Genes: phoE

1276. L-ascorbate transport via diffusion (extracellular to periplasm) (rev) (iso1)
   L-Ascorbate [periplasm] + 0.712857 Outer membrane porin PhoE [extracellular space] → L-Ascorbate [extracellular space] + flux reverse coupling for R_ASCBtex [cytosol]
   Genes: phoE

1277. L-ascorbate transport via diffusion (extracellular to periplasm) (iso2)
   L-Ascorbate [extracellular space] + 0.136289 Outer membrane porin F [extracellular space] → L-Ascorbate [periplasm] + flux forward coupling for R_ASCBtex [cytosol]
   Genes: ompF

1278. L-ascorbate transport via diffusion (extracellular to periplasm) (rev) (iso2)
   L-Ascorbate [periplasm] + 0.136289 Outer membrane porin F [extracellular space] → L-Ascorbate [extracellular space] + flux reverse coupling for R_ASCBtex [cytosol]
   Genes: ompF

1279. L-ascorbate transport via diffusion (extracellular to periplasm) (iso3)
   L-Ascorbate [extracellular space] + 0.587179 Outer membrane porin N [extracellular space] → L-Ascorbate [periplasm] + flux forward coupling for R_ASCBtex [cytosol]
   Genes: ompN

1280. L-ascorbate transport via diffusion (extracellular to periplasm) (rev) (iso3)
   L-Ascorbate [periplasm] + 0.587179 Outer membrane porin N [extracellular space] → L-Ascorbate [extracellular space] + flux reverse coupling for R_ASCBtex [cytosol]
   Genes: ompN

1281. L-ascorbate transport via diffusion (extracellular to periplasm) (iso4)
   L-Ascorbate [extracellular space] + 0.134426 Outer membrane porin C [extracellular space] → L-Ascorbate [periplasm] + flux forward coupling for R_ASCBtex [cytosol]
   Genes: ompC

1282. L-ascorbate transport via diffusion (extracellular to periplasm) (rev) (iso4)
   L-Ascorbate [periplasm] + 0.134426 Outer membrane porin C [extracellular space] → L-Ascorbate [extracellular space] + flux reverse coupling for R_ASCBtex [cytosol]
   Genes: ompC

1283. D-glycerate transport via diffusion (extracellular to periplasm) (iso1)
   (R)-Glycerate [extracellular space] + 0.712857 Outer membrane porin PhoE [extracellular space] → (R)-Glycerate [periplasm] + flux forward coupling for R_GLYCAtex [cytosol]
   Genes: phoE

1284. D-glycerate transport via diffusion (extracellular to periplasm) (rev) (iso1)
   (R)-Glycerate [periplasm] + 0.712857 Outer membrane porin PhoE [extracellular space] → (R)-Glycerate [extracellular space] + flux reverse coupling for R_GLYCAtex [cytosol]
   Genes: phoE

1285. D-glycerate transport via diffusion (extracellular to periplasm) (iso2)
   (R)-Glycerate [extracellular space] + 0.183371 Outer membrane porin F [extracellular space] → (R)-Glycerate [periplasm] + flux forward coupling for R_GLYCAtex [cytosol]
   Genes: ompF

1286. D-glycerate transport via diffusion (extracellular to periplasm) (rev) (iso2)
   (R)-Glycerate [periplasm] + 0.183371 Outer membrane porin F [extracellular space] → (R)-Glycerate [extracellular space] + flux reverse coupling for R_GLYCAtex [cytosol]
   Genes: ompF

1287. D-glycerate transport via diffusion (extracellular to periplasm) (iso3)
   (R)-Glycerate [extracellular space] + 0.587179 Outer membrane porin N [extracellular space] → (R)-Glycerate [periplasm] + flux forward coupling for R_GLYCAtex [cytosol]
   Genes: ompN

1288. D-glycerate transport via diffusion (extracellular to periplasm) (rev) (iso3)
   (R)-Glycerate [periplasm] + 0.587179 Outer membrane porin N [extracellular space] → (R)-Glycerate [extracellular space] + flux reverse coupling for R_GLYCAtex [cytosol]
   Genes: ompN

1289. D-glycerate transport via diffusion (extracellular to periplasm) (iso4)
   (R)-Glycerate [extracellular space] + 0.188196 Outer membrane porin C [extracellular space] → (R)-Glycerate [periplasm] + flux forward coupling for R_GLYCAtex [cytosol]
   Genes: ompC

1290. D-glycerate transport via diffusion (extracellular to periplasm) (rev) (iso4)
   (R)-Glycerate [periplasm] + 0.188196 Outer membrane porin C [extracellular space] → (R)-Glycerate [extracellular space] + flux reverse coupling for R_GLYCAtex [cytosol]
   Genes: ompC

1291. Butyrate transport via diffusion (extracellular to periplasm) (iso1)
   Butyrate (n-C4:0) [extracellular space] + 0.712857 Outer membrane porin PhoE [extracellular space] → Butyrate (n-C4:0) [periplasm] + flux forward coupling for R_BUTtex [cytosol]
   Genes: phoE

1292. Butyrate transport via diffusion (extracellular to periplasm) (rev) (iso1)
   Butyrate (n-C4:0) [periplasm] + 0.712857 Outer membrane porin PhoE [extracellular space] → Butyrate (n-C4:0) [extracellular space] + flux reverse coupling for R_BUTtex [cytosol]
   Genes: phoE

1293. Butyrate transport via diffusion (extracellular to periplasm) (iso2)
   Butyrate (n-C4:0) [extracellular space] + 0.183371 Outer membrane porin F [extracellular space] → Butyrate (n-C4:0) [periplasm] + flux forward coupling for R_BUTtex [cytosol]
   Genes: ompF

1294. Butyrate transport via diffusion (extracellular to periplasm) (rev) (iso2)
   Butyrate (n-C4:0) [periplasm] + 0.183371 Outer membrane porin F [extracellular space] → Butyrate (n-C4:0) [extracellular space] + flux reverse coupling for R_BUTtex [cytosol]
   Genes: ompF

1295. Butyrate transport via diffusion (extracellular to periplasm) (iso3)
   Butyrate (n-C4:0) [extracellular space] + 0.587179 Outer membrane porin N [extracellular space] → Butyrate (n-C4:0) [periplasm] + flux forward coupling for R_BUTtex [cytosol]
   Genes: ompN

1296. Butyrate transport via diffusion (extracellular to periplasm) (rev) (iso3)
   Butyrate (n-C4:0) [periplasm] + 0.587179 Outer membrane porin N [extracellular space] → Butyrate (n-C4:0) [extracellular space] + flux reverse coupling for R_BUTtex [cytosol]
   Genes: ompN

1297. Butyrate transport via diffusion (extracellular to periplasm) (iso4)
   Butyrate (n-C4:0) [extracellular space] + 0.188196 Outer membrane porin C [extracellular space] → Butyrate (n-C4:0) [periplasm] + flux forward coupling for R_BUTtex [cytosol]
   Genes: ompC

1298. Butyrate transport via diffusion (extracellular to periplasm) (rev) (iso4)
   Butyrate (n-C4:0) [periplasm] + 0.188196 Outer membrane porin C [extracellular space] → Butyrate (n-C4:0) [extracellular space] + flux reverse coupling for R_BUTtex [cytosol]
   Genes: ompC

1299. Choline transport via diffusion (extracellular to periplasm) (iso1)
   Choline [extracellular space] + 0.712857 Outer membrane porin PhoE [extracellular space] → Choline [periplasm] + flux forward coupling for R_CHLtex [cytosol]
   Genes: phoE

1300. Choline transport via diffusion (extracellular to periplasm) (rev) (iso1)
   Choline [periplasm] + 0.712857 Outer membrane porin PhoE [extracellular space] → Choline [extracellular space] + flux reverse coupling for R_CHLtex [cytosol]
   Genes: phoE

1301. Choline transport via diffusion (extracellular to periplasm) (iso2)
   Choline [extracellular space] + 0.183371 Outer membrane porin F [extracellular space] → Choline [periplasm] + flux forward coupling for R_CHLtex [cytosol]
   Genes: ompF

1302. Choline transport via diffusion (extracellular to periplasm) (rev) (iso2)
   Choline [periplasm] + 0.183371 Outer membrane porin F [extracellular space] → Choline [extracellular space] + flux reverse coupling for R_CHLtex [cytosol]
   Genes: ompF

1303. Choline transport via diffusion (extracellular to periplasm) (iso3)
   Choline [extracellular space] + 0.587179 Outer membrane porin N [extracellular space] → Choline [periplasm] + flux forward coupling for R_CHLtex [cytosol]
   Genes: ompN

1304. Choline transport via diffusion (extracellular to periplasm) (rev) (iso3)
   Choline [periplasm] + 0.587179 Outer membrane porin N [extracellular space] → Choline [extracellular space] + flux reverse coupling for R_CHLtex [cytosol]
   Genes: ompN

1305. Choline transport via diffusion (extracellular to periplasm) (iso4)
   Choline [extracellular space] + 0.188196 Outer membrane porin C [extracellular space] → Choline [periplasm] + flux forward coupling for R_CHLtex [cytosol]
   Genes: ompC

1306. Choline transport via diffusion (extracellular to periplasm) (rev) (iso4)
   Choline [periplasm] + 0.188196 Outer membrane porin C [extracellular space] → Choline [extracellular space] + flux reverse coupling for R_CHLtex [cytosol]
   Genes: ompC

1307. S-methyl-L-methionine transport via diffusion (extracellular to periplasm) (iso1)
   S-Methyl-L-methionine [extracellular space] + 0.712857 Outer membrane porin PhoE [extracellular space] → S-Methyl-L-methionine [periplasm] + flux forward coupling for R_MMETtex [cytosol]
   Genes: phoE

1308. S-methyl-L-methionine transport via diffusion (extracellular to periplasm) (rev) (iso1)
   S-Methyl-L-methionine [periplasm] + 0.712857 Outer membrane porin PhoE [extracellular space] → S-Methyl-L-methionine [extracellular space] + flux reverse coupling for R_MMETtex [cytosol]
   Genes: phoE

1309. S-methyl-L-methionine transport via diffusion (extracellular to periplasm) (iso2)
   S-Methyl-L-methionine [extracellular space] + 0.183371 Outer membrane porin F [extracellular space] → S-Methyl-L-methionine [periplasm] + flux forward coupling for R_MMETtex [cytosol]
   Genes: ompF

1310. S-methyl-L-methionine transport via diffusion (extracellular to periplasm) (rev) (iso2)
   S-Methyl-L-methionine [periplasm] + 0.183371 Outer membrane porin F [extracellular space] → S-Methyl-L-methionine [extracellular space] + flux reverse coupling for R_MMETtex [cytosol]
   Genes: ompF

1311. S-methyl-L-methionine transport via diffusion (extracellular to periplasm) (iso3)
   S-Methyl-L-methionine [extracellular space] + 0.587179 Outer membrane porin N [extracellular space] → S-Methyl-L-methionine [periplasm] + flux forward coupling for R_MMETtex [cytosol]
   Genes: ompN

1312. S-methyl-L-methionine transport via diffusion (extracellular to periplasm) (rev) (iso3)
   S-Methyl-L-methionine [periplasm] + 0.587179 Outer membrane porin N [extracellular space] → S-Methyl-L-methionine [extracellular space] + flux reverse coupling for R_MMETtex [cytosol]
   Genes: ompN

1313. S-methyl-L-methionine transport via diffusion (extracellular to periplasm) (iso4)
   S-Methyl-L-methionine [extracellular space] + 0.188196 Outer membrane porin C [extracellular space] → S-Methyl-L-methionine [periplasm] + flux forward coupling for R_MMETtex [cytosol]
   Genes: ompC

1314. S-methyl-L-methionine transport via diffusion (extracellular to periplasm) (rev) (iso4)
   S-Methyl-L-methionine [periplasm] + 0.188196 Outer membrane porin C [extracellular space] → S-Methyl-L-methionine [extracellular space] + flux reverse coupling for R_MMETtex [cytosol]
   Genes: ompC

1315. Iron (III) transport via diffusion (extracellular to periplasm) (iso1)
   Iron (Fe3+) [extracellular space] + 0.712857 Outer membrane porin PhoE [extracellular space] → Iron (Fe3+) [periplasm] + flux forward coupling for R_FE3tex [cytosol]
   Genes: phoE

1316. Iron (III) transport via diffusion (extracellular to periplasm) (rev) (iso1)
   Iron (Fe3+) [periplasm] + 0.712857 Outer membrane porin PhoE [extracellular space] → Iron (Fe3+) [extracellular space] + flux reverse coupling for R_FE3tex [cytosol]
   Genes: phoE

1317. Iron (III) transport via diffusion (extracellular to periplasm) (iso2)
   Iron (Fe3+) [extracellular space] + 0.183371 Outer membrane porin F [extracellular space] → Iron (Fe3+) [periplasm] + flux forward coupling for R_FE3tex [cytosol]
   Genes: ompF

1318. Iron (III) transport via diffusion (extracellular to periplasm) (rev) (iso2)
   Iron (Fe3+) [periplasm] + 0.183371 Outer membrane porin F [extracellular space] → Iron (Fe3+) [extracellular space] + flux reverse coupling for R_FE3tex [cytosol]
   Genes: ompF

1319. Iron (III) transport via diffusion (extracellular to periplasm) (iso3)
   Iron (Fe3+) [extracellular space] + 0.587179 Outer membrane porin N [extracellular space] → Iron (Fe3+) [periplasm] + flux forward coupling for R_FE3tex [cytosol]
   Genes: ompN

1320. Iron (III) transport via diffusion (extracellular to periplasm) (rev) (iso3)
   Iron (Fe3+) [periplasm] + 0.587179 Outer membrane porin N [extracellular space] → Iron (Fe3+) [extracellular space] + flux reverse coupling for R_FE3tex [cytosol]
   Genes: ompN

1321. Iron (III) transport via diffusion (extracellular to periplasm) (iso4)
   Iron (Fe3+) [extracellular space] + 0.188196 Outer membrane porin C [extracellular space] → Iron (Fe3+) [periplasm] + flux forward coupling for R_FE3tex [cytosol]
   Genes: ompC

1322. Iron (III) transport via diffusion (extracellular to periplasm) (rev) (iso4)
   Iron (Fe3+) [periplasm] + 0.188196 Outer membrane porin C [extracellular space] → Iron (Fe3+) [extracellular space] + flux reverse coupling for R_FE3tex [cytosol]
   Genes: ompC

1323. Magnesium (Mg+2) transport via diffusion (extracellular to periplasm) (iso1)
   Magnesium [extracellular space] + 0.712857 Outer membrane porin PhoE [extracellular space] → Magnesium [periplasm]
   Genes: phoE

1324. Magnesium (Mg+2) transport via diffusion (extracellular to periplasm) (iso1) (rev)
   Magnesium [periplasm] + 0.712857 Outer membrane porin PhoE [extracellular space] → Magnesium [extracellular space]
   Genes: phoE

1325. Magnesium (Mg+2) transport via diffusion (extracellular to periplasm) (iso2)
   Magnesium [extracellular space] + 0.183371 Outer membrane porin F [extracellular space] → Magnesium [periplasm]
   Genes: ompF

1326. Magnesium (Mg+2) transport via diffusion (extracellular to periplasm) (iso2) (rev)
   Magnesium [periplasm] + 0.183371 Outer membrane porin F [extracellular space] → Magnesium [extracellular space]
   Genes: ompF

1327. Magnesium (Mg+2) transport via diffusion (extracellular to periplasm) (iso3)
   Magnesium [extracellular space] + 0.587179 Outer membrane porin N [extracellular space] → Magnesium [periplasm]
   Genes: ompN

1328. Magnesium (Mg+2) transport via diffusion (extracellular to periplasm) (iso3) (rev)
   Magnesium [periplasm] + 0.587179 Outer membrane porin N [extracellular space] → Magnesium [extracellular space]
   Genes: ompN

1329. Magnesium (Mg+2) transport via diffusion (extracellular to periplasm) (iso4)
   Magnesium [extracellular space] + 0.188196 Outer membrane porin C [extracellular space] → Magnesium [periplasm]
   Genes: ompC

1330. Magnesium (Mg+2) transport via diffusion (extracellular to periplasm) (iso4) (rev)
   Magnesium [periplasm] + 0.188196 Outer membrane porin C [extracellular space] → Magnesium [extracellular space]
   Genes: ompC

1331. Zinc (Zn+2) transport via diffusion (extracellular to periplasm) (iso1)
   Zinc [extracellular space] + 0.712857 Outer membrane porin PhoE [extracellular space] → Zinc [periplasm]
   Genes: phoE

1332. Zinc (Zn+2) transport via diffusion (extracellular to periplasm) (iso1) (rev)
   Zinc [periplasm] + 0.712857 Outer membrane porin PhoE [extracellular space] → Zinc [extracellular space]
   Genes: phoE

1333. Zinc (Zn+2) transport via diffusion (extracellular to periplasm) (iso2)
   Zinc [extracellular space] + 0.183371 Outer membrane porin F [extracellular space] → Zinc [periplasm]
   Genes: ompF

1334. Zinc (Zn+2) transport via diffusion (extracellular to periplasm) (iso2) (rev)
   Zinc [periplasm] + 0.183371 Outer membrane porin F [extracellular space] → Zinc [extracellular space]
   Genes: ompF

1335. Zinc (Zn+2) transport via diffusion (extracellular to periplasm) (iso3)
   Zinc [extracellular space] + 0.587179 Outer membrane porin N [extracellular space] → Zinc [periplasm]
   Genes: ompN

1336. Zinc (Zn+2) transport via diffusion (extracellular to periplasm) (iso3) (rev)
   Zinc [periplasm] + 0.587179 Outer membrane porin N [extracellular space] → Zinc [extracellular space]
   Genes: ompN

1337. Zinc (Zn+2) transport via diffusion (extracellular to periplasm) (iso4)
   Zinc [extracellular space] + 0.188196 Outer membrane porin C [extracellular space] → Zinc [periplasm]
   Genes: ompC

1338. Zinc (Zn+2) transport via diffusion (extracellular to periplasm) (iso4) (rev)
   Zinc [periplasm] + 0.188196 Outer membrane porin C [extracellular space] → Zinc [extracellular space]
   Genes: ompC

1339. Cadmium (Cd+2) transport via diffusion (extracellular to periplasm) (iso1)
   Cadmium [extracellular space] + 0.712857 Outer membrane porin PhoE [extracellular space] → Cadmium [periplasm]
   Genes: phoE

1340. Cadmium (Cd+2) transport via diffusion (extracellular to periplasm) (iso1) (rev)
   Cadmium [periplasm] + 0.712857 Outer membrane porin PhoE [extracellular space] → Cadmium [extracellular space]
   Genes: phoE

1341. Cadmium (Cd+2) transport via diffusion (extracellular to periplasm) (iso2)
   Cadmium [extracellular space] + 0.183371 Outer membrane porin F [extracellular space] → Cadmium [periplasm]
   Genes: ompF

1342. Cadmium (Cd+2) transport via diffusion (extracellular to periplasm) (iso2) (rev)
   Cadmium [periplasm] + 0.183371 Outer membrane porin F [extracellular space] → Cadmium [extracellular space]
   Genes: ompF

1343. Cadmium (Cd+2) transport via diffusion (extracellular to periplasm) (iso3)
   Cadmium [extracellular space] + 0.587179 Outer membrane porin N [extracellular space] → Cadmium [periplasm]
   Genes: ompN

1344. Cadmium (Cd+2) transport via diffusion (extracellular to periplasm) (iso3) (rev)
   Cadmium [periplasm] + 0.587179 Outer membrane porin N [extracellular space] → Cadmium [extracellular space]
   Genes: ompN

1345. Cadmium (Cd+2) transport via diffusion (extracellular to periplasm) (iso4)
   Cadmium [extracellular space] + 0.188196 Outer membrane porin C [extracellular space] → Cadmium [periplasm]
   Genes: ompC

1346. Cadmium (Cd+2) transport via diffusion (extracellular to periplasm) (iso4) (rev)
   Cadmium [periplasm] + 0.188196 Outer membrane porin C [extracellular space] → Cadmium [extracellular space]
   Genes: ompC

1347. L-carnitine transport via diffusion (extracellular to periplasm) (iso1)
   L-Carnitine [extracellular space] + 0.712857 Outer membrane porin PhoE [extracellular space] → L-Carnitine [periplasm] + flux forward coupling for R_CRNtex [cytosol]
   Genes: phoE

1348. L-carnitine transport via diffusion (extracellular to periplasm) (rev) (iso1)
   L-Carnitine [periplasm] + 0.712857 Outer membrane porin PhoE [extracellular space] → L-Carnitine [extracellular space] + flux reverse coupling for R_CRNtex [cytosol]
   Genes: phoE

1349. L-carnitine transport via diffusion (extracellular to periplasm) (iso2)
   L-Carnitine [extracellular space] + 0.136289 Outer membrane porin F [extracellular space] → L-Carnitine [periplasm] + flux forward coupling for R_CRNtex [cytosol]
   Genes: ompF

1350. L-carnitine transport via diffusion (extracellular to periplasm) (rev) (iso2)
   L-Carnitine [periplasm] + 0.136289 Outer membrane porin F [extracellular space] → L-Carnitine [extracellular space] + flux reverse coupling for R_CRNtex [cytosol]
   Genes: ompF

1351. L-carnitine transport via diffusion (extracellular to periplasm) (iso3)
   L-Carnitine [extracellular space] + 0.587179 Outer membrane porin N [extracellular space] → L-Carnitine [periplasm] + flux forward coupling for R_CRNtex [cytosol]
   Genes: ompN

1352. L-carnitine transport via diffusion (extracellular to periplasm) (rev) (iso3)
   L-Carnitine [periplasm] + 0.587179 Outer membrane porin N [extracellular space] → L-Carnitine [extracellular space] + flux reverse coupling for R_CRNtex [cytosol]
   Genes: ompN

1353. L-carnitine transport via diffusion (extracellular to periplasm) (iso4)
   L-Carnitine [extracellular space] + 0.134426 Outer membrane porin C [extracellular space] → L-Carnitine [periplasm] + flux forward coupling for R_CRNtex [cytosol]
   Genes: ompC

1354. L-carnitine transport via diffusion (extracellular to periplasm) (rev) (iso4)
   L-Carnitine [periplasm] + 0.134426 Outer membrane porin C [extracellular space] → L-Carnitine [extracellular space] + flux reverse coupling for R_CRNtex [cytosol]
   Genes: ompC

1355. Cobalt (Co+2) transport via diffusion (extracellular to periplasm) (iso1)
   Co2+ [extracellular space] + 0.712857 Outer membrane porin PhoE [extracellular space] → Co2+ [periplasm]
   Genes: phoE

1356. Cobalt (Co+2) transport via diffusion (extracellular to periplasm) (iso1) (rev)
   Co2+ [periplasm] + 0.712857 Outer membrane porin PhoE [extracellular space] → Co2+ [extracellular space]
   Genes: phoE

1357. Cobalt (Co+2) transport via diffusion (extracellular to periplasm) (iso2)
   Co2+ [extracellular space] + 0.183371 Outer membrane porin F [extracellular space] → Co2+ [periplasm]
   Genes: ompF

1358. Cobalt (Co+2) transport via diffusion (extracellular to periplasm) (iso2) (rev)
   Co2+ [periplasm] + 0.183371 Outer membrane porin F [extracellular space] → Co2+ [extracellular space]
   Genes: ompF

1359. Cobalt (Co+2) transport via diffusion (extracellular to periplasm) (iso3)
   Co2+ [extracellular space] + 0.587179 Outer membrane porin N [extracellular space] → Co2+ [periplasm]
   Genes: ompN

1360. Cobalt (Co+2) transport via diffusion (extracellular to periplasm) (iso3) (rev)
   Co2+ [periplasm] + 0.587179 Outer membrane porin N [extracellular space] → Co2+ [extracellular space]
   Genes: ompN

1361. Cobalt (Co+2) transport via diffusion (extracellular to periplasm) (iso4)
   Co2+ [extracellular space] + 0.188196 Outer membrane porin C [extracellular space] → Co2+ [periplasm]
   Genes: ompC

1362. Cobalt (Co+2) transport via diffusion (extracellular to periplasm) (iso4) (rev)
   Co2+ [periplasm] + 0.188196 Outer membrane porin C [extracellular space] → Co2+ [extracellular space]
   Genes: ompC

1363. Deoxyinosine transport via diffusion (extracellular to periplasm) (iso1)
   Deoxyinosine [extracellular space] + 0.712857 Outer membrane porin PhoE [extracellular space] → Deoxyinosine [periplasm] + flux forward coupling for R_DINStex [cytosol]
   Genes: phoE

1364. Deoxyinosine transport via diffusion (extracellular to periplasm) (rev) (iso1)
   Deoxyinosine [periplasm] + 0.712857 Outer membrane porin PhoE [extracellular space] → Deoxyinosine [extracellular space] + flux reverse coupling for R_DINStex [cytosol]
   Genes: phoE

1365. Deoxyinosine transport via diffusion (extracellular to periplasm) (iso2)
   Deoxyinosine [extracellular space] + 0.136289 Outer membrane porin F [extracellular space] → Deoxyinosine [periplasm] + flux forward coupling for R_DINStex [cytosol]
   Genes: ompF

1366. Deoxyinosine transport via diffusion (extracellular to periplasm) (rev) (iso2)
   Deoxyinosine [periplasm] + 0.136289 Outer membrane porin F [extracellular space] → Deoxyinosine [extracellular space] + flux reverse coupling for R_DINStex [cytosol]
   Genes: ompF

1367. Deoxyinosine transport via diffusion (extracellular to periplasm) (iso3)
   Deoxyinosine [extracellular space] + 0.587179 Outer membrane porin N [extracellular space] → Deoxyinosine [periplasm] + flux forward coupling for R_DINStex [cytosol]
   Genes: ompN

1368. Deoxyinosine transport via diffusion (extracellular to periplasm) (rev) (iso3)
   Deoxyinosine [periplasm] + 0.587179 Outer membrane porin N [extracellular space] → Deoxyinosine [extracellular space] + flux reverse coupling for R_DINStex [cytosol]
   Genes: ompN

1369. Deoxyinosine transport via diffusion (extracellular to periplasm) (iso4)
   Deoxyinosine [extracellular space] + 0.134426 Outer membrane porin C [extracellular space] → Deoxyinosine [periplasm] + flux forward coupling for R_DINStex [cytosol]
   Genes: ompC

1370. Deoxyinosine transport via diffusion (extracellular to periplasm) (rev) (iso4)
   Deoxyinosine [periplasm] + 0.134426 Outer membrane porin C [extracellular space] → Deoxyinosine [extracellular space] + flux reverse coupling for R_DINStex [cytosol]
   Genes: ompC

1371. DIMP transport via diffusion (extracellular to periplasm) (iso1)
   DIMP C10H12N4O7P [extracellular space] + 0.712857 Outer membrane porin PhoE [extracellular space] → DIMP C10H12N4O7P [periplasm] + flux forward coupling for R_DIMPtex [cytosol]
   Genes: phoE

1372. DIMP transport via diffusion (extracellular to periplasm) (rev) (iso1)
   DIMP C10H12N4O7P [periplasm] + 0.712857 Outer membrane porin PhoE [extracellular space] → DIMP C10H12N4O7P [extracellular space] + flux reverse coupling for R_DIMPtex [cytosol]
   Genes: phoE

1373. DIMP transport via diffusion (extracellular to periplasm) (iso2)
   DIMP C10H12N4O7P [extracellular space] + 0.183371 Outer membrane porin F [extracellular space] → DIMP C10H12N4O7P [periplasm] + flux forward coupling for R_DIMPtex [cytosol]
   Genes: ompF

1374. DIMP transport via diffusion (extracellular to periplasm) (rev) (iso2)
   DIMP C10H12N4O7P [periplasm] + 0.183371 Outer membrane porin F [extracellular space] → DIMP C10H12N4O7P [extracellular space] + flux reverse coupling for R_DIMPtex [cytosol]
   Genes: ompF

1375. DIMP transport via diffusion (extracellular to periplasm) (iso3)
   DIMP C10H12N4O7P [extracellular space] + 0.587179 Outer membrane porin N [extracellular space] → DIMP C10H12N4O7P [periplasm] + flux forward coupling for R_DIMPtex [cytosol]
   Genes: ompN

1376. DIMP transport via diffusion (extracellular to periplasm) (rev) (iso3)
   DIMP C10H12N4O7P [periplasm] + 0.587179 Outer membrane porin N [extracellular space] → DIMP C10H12N4O7P [extracellular space] + flux reverse coupling for R_DIMPtex [cytosol]
   Genes: ompN

1377. DIMP transport via diffusion (extracellular to periplasm) (iso4)
   DIMP C10H12N4O7P [extracellular space] + 0.188196 Outer membrane porin C [extracellular space] → DIMP C10H12N4O7P [periplasm] + flux forward coupling for R_DIMPtex [cytosol]
   Genes: ompC

1378. DIMP transport via diffusion (extracellular to periplasm) (rev) (iso4)
   DIMP C10H12N4O7P [periplasm] + 0.188196 Outer membrane porin C [extracellular space] → DIMP C10H12N4O7P [extracellular space] + flux reverse coupling for R_DIMPtex [cytosol]
   Genes: ompC

1379. Dimethyl sulfide transport via diffusion (extracellular to periplasm) (iso1)
   Dimethyl sulfide [extracellular space] + 0.712857 Outer membrane porin PhoE [extracellular space] → Dimethyl sulfide [periplasm] + flux forward coupling for R_DMStex [cytosol]
   Genes: phoE

1380. Dimethyl sulfide transport via diffusion (extracellular to periplasm) (rev) (iso1)
   Dimethyl sulfide [periplasm] + 0.712857 Outer membrane porin PhoE [extracellular space] → Dimethyl sulfide [extracellular space] + flux reverse coupling for R_DMStex [cytosol]
   Genes: phoE

Subsystem: Transport, Outer Membrane Porin